One subsystem of SRR9275038.asm1 (Gibbons-Lab/2021_microbiome_course_data), a genome-scale metabolic model of an organism or community that the file does not name: 14 reactions and 14 genes.
The model file names no subsystems; reactions are grouped by the subsystem or pathway that their identifiers have in BiGG, VMH, KEGG or MetaCyc, so a group may be only a fragment of its pathway.

1. Sedoheptulose 1,7-bisphosphate D-glyceraldehyde-3-phosphate-lyase, EC 4.1.2.13
   Sedoheptulose 1,7-bisphosphate ⇌ Dihydroxyacetone phosphate + D-Erythrose 4-phosphate  (cytosol)
   Genes: k141_51_73

2. Transaldolase, EC 2.2.1.2
   Glyceraldehyde 3-phosphate + Sedoheptulose 7-phosphate ⇌ D-Erythrose 4-phosphate + D-Fructose 6-phosphate  (cytosol)
   Genes: k141_57_26

3. Transketolase, EC 2.2.1.1
   D-Erythrose 4-phosphate + D-Xylulose 5-phosphate ⇌ D-Fructose 6-phosphate + Glyceraldehyde 3-phosphate  (cytosol)
   Genes: k141_57_25

4. Transketolase, EC 2.2.1.1
   Alpha-D-Ribose 5-phosphate + D-Xylulose 5-phosphate ⇌ Glyceraldehyde 3-phosphate + Sedoheptulose 7-phosphate  (cytosol)
   Genes: k141_57_25

5. Glucose 6-phosphate dehydrogenase, EC 1.1.1.363, 1.1.1.49
   D-Glucose 6-phosphate + NADP+ ⇌ 6-phospho-D-glucono-1,5-lactone + H+ + NADPH  (cytosol)
   Genes: k141_17_25

6. 6-phosphogluconolactonase, EC 3.1.1.31
   6-phospho-D-glucono-1,5-lactone + H2O → 6-Phospho-D-gluconate + H+  (cytosol)
   Genes: k141_17_27

7. 6-phosphogluconate dehydratase, EC 4.2.1.12
   6-Phospho-D-gluconate → 2-Dehydro-3-deoxy-D-gluconate 6-phosphate + H2O  (cytosol)
   Genes: k141_31_48 or k141_34_11

8. 2-dehydro-3-deoxy-phosphogluconate aldolase, EC 4.1.2.14, 4.1.2.55
   2-Dehydro-3-deoxy-D-gluconate 6-phosphate → Glyceraldehyde 3-phosphate + Pyruvate  (cytosol)

9. Phosphogluconate dehydrogenase, EC 1.1.1.351, 1.1.1.44
   6-Phospho-D-gluconate + NADP+ → CO2 + NADPH + D-Ribulose 5-phosphate  (cytosol)
   Genes: k141_17_28 or k141_29_60

10. Ribulose 5-phosphate 3-epimerase, EC 5.1.3.1
   D-Ribulose 5-phosphate ⇌ D-Xylulose 5-phosphate  (cytosol)
   Genes: k141_31_37 or k141_35_29

11. Phosphoketolase (xylulose-5-phosphate utilizing)
   Phosphate + D-Xylulose 5-phosphate → Acetyl phosphate + Glyceraldehyde 3-phosphate + H2O  (cytosol)
   Genes: k141_35_138

12. Ribose-5-phosphate isomerase, EC 5.3.1.6
   Alpha-D-Ribose 5-phosphate ⇌ D-Ribulose 5-phosphate  (cytosol)
   Genes: k141_61_105

13. Glucose 6 phosphate isomerase, EC 5.1.3.15, 5.3.1.9
   D-Glucose 6-phosphate ⇌ Beta D glucose 6 phosphate  (cytosol)
   Genes: k141_29_25

14. Beta-D-Glucose-6-phosphate NADP+ 1-oxoreductase, EC 1.1.1.363, 1.1.1.49
   Beta D glucose 6 phosphate + NADP+ → 6-phospho-D-glucono-1,5-lactone + H+ + NADPH  (cytosol)
   Genes: k141_17_25

Genes: k141_31_48, k141_34_11, k141_51_73, k141_17_25, k141_29_25, k141_17_28, k141_29_60, k141_17_27, k141_35_138, k141_31_37, k141_35_29, k141_61_105, k141_57_26, k141_57_25

Subsystem: Pentose phosphate pathway